A KEGG organism pathway
Organism: Methanosarcina mazei Go1 (Prokaryotes > Archaea > Methanobacteriota > Methanosarcina)
Genes are placed on KEGG's reference pathway by orthology. The organism may not use every step.

Genes
* MM_1760: SSU ribosomal protein S2P [K02967]
* MM_2130: SSU ribosomal protein S3P [K02982]
* MM_2156: SSU ribosomal protein S4P [K02986]
* MM_2144: SSU ribosomal protein S5P [K02988]
* MM_2266: SSU ribosomal protein S7P [K02992]
* MM_2139: SSU ribosomal protein S8P [K02994]
* MM_1757: SSU ribosomal protein S9P [K02996]
* MM_2263: SSU ribosomal protein S10P [K02946]
* MM_2157: SSU ribosomal protein S11P [K02948]
* MM_2267: SSU ribosomal protein S12P [K02950]
* MM_2155: SSU ribosomal protein S13P [K02952]
* MM_2138: SSU ribosomal protein S14P [K02954]
* MM_2066: SSU ribosomal protein S15P [K02956]
* MM_2133: SSU ribosomal protein S17P [K02961]
* MM_2128: SSU ribosomal protein S19P [K02965]
* MM_0184: SSU ribosomal protein S3AE [K02984]
* MM_2136: SSU ribosomal protein S4E [K02987]
* MM_2462: SSU ribosomal protein S6E [K02991]
* MM_2039: SSU ribosomal protein S8E [K02995]
* MM_1200: SSU ribosomal protein S17E [K02962]
* MM_0802: SSU ribosomal protein S19E [K02966]
* MM_0599: SSU ribosomal protein S24E [K02974]
* MM_1808: SSU ribosomal protein S27E [K02978]
* MM_0600: SSU ribosomal protein S27AE [K02977]
* MM_2466: SSU ribosomal protein S28E [K02979]
* MM_1012: LSU ribosomal protein L1P [K02863]
* MM_2127: LSU ribosomal protein L2P [K02886]
* MM_2124: LSU ribosomal protein L3P [K02906]
* MM_2137: LSU ribosomal protein L5P [K02931]
* MM_2140: LSU ribosomal protein L6P [K02933]
* MM_1013: LSU ribosomal protein L10P [K02864]
* MM_1011: LSU ribosomal protein L11P [K02867]
* MM_1014: LSU ribosomal protein L12AE [K02869]
* MM_1756: LSU ribosomal protein L13P [K02871]
* MM_2134: LSU ribosomal protein L14P [K02874]
* MM_2146: LSU ribosomal protein L15P [K02876]
* MM_2143: LSU ribosomal protein L18P [K02881]
* MM_2129: LSU ribosomal protein L22P [K02890]
* MM_2126: LSU ribosomal protein L23P [K02892]
* MM_2135: LSU ribosomal protein L24P [K02895]
* MM_2131: LSU ribosomal protein L29P [K02904]
* MM_2145: LSU ribosomal protein L30P [K02907]
* MM_2125: LSU ribosomal protein L4 [K02930]
* MM_2467: LSU ribosomal protein L7AE [K02936]
* MM_1476: LSU ribosomal protein L10AE [K02866]
* MM_2616: LSU ribosomal protein L15E [K02877]
* MM_1755: LSU ribosomal protein L18E [K02883]
* MM_2142: LSU ribosomal protein L19E [K02885]
* MM_2536: LSU ribosomal protein L21E [K02889]
* MM_2465: LSU ribosomal protein L24E [K02896]
* MM_2269: LSU ribosomal protein L30E [K02908]
* MM_0806: LSU ribosomal protein L31E [K02910]
* MM_2141: LSU ribosomal protein L32E [K02912]
* MM_0340: LSU ribosomal protein L37E [K02922]
* MM_2625: LSU ribosomal protein L37AE [K02921]
* MM_0805: LSU ribosomal protein L39E [K02924]
* MM_1809: LSU ribosomal protein L44E [K02929]
* MM_0808: LSU ribosomal protein LX [K02944]
* MM_ZRNA060: SSU ribosomal RNA [K01977]
* MM_ZRNA069: SSU ribosomal RNA [K01977]
* MM_ZRNA059: SSU ribosomal RNA [K01977]
* MM_ZRNA063: LSU Ribosomal RNA [K01980]
* MM_ZRNA064: LSU Ribosomal RNA [K01980]
* MM_ZRNA070: LSU Ribosomal RNA [K01980]
* MM_ZRNA066: 5S Ribosomal RNA [K01985]
* MM_ZRNA068: 5S Ribosomal RNA [K01985]
* MM_ZRNA071: 5S Ribosomal RNA [K01985]

Name of this pathway: Ribosome - Methanosarcina mazei Go1
KEGG pathway mma03010
Class: Genetic Information Processing > Translation
